A KEGG organism pathway
Organism: Acinetobacter sp. NCu2D-2 (Prokaryotes > Bacteria > other Gammaproteobacteria > Acinetobacter)
The steps and any description are KEGG's general ones. This genome's genes are matched to them by orthology.

[Reaction sequence 1 (genes listed for only part of it)]
Step 1: 5-(2-Hydroxyethyl)-4-methylthiazole => 4-Methyl-5-(2-phosphooxyethyl)thiazole. ATP + 5-(2-Hydroxyethyl)-4-methylthiazole <=> ADP + 4-Methyl-5-(2-phosphooxyethyl)thiazole (R04448, EC 2.7.1.50). Catalysed by hydroxyethylthiazole kinase: A3K93_05445.
Step 2: New starting compound: 4-Amino-5-hydroxymethyl-2-methylpyrimidine => 4-Amino-2-methyl-5-(phosphooxymethyl)pyrimidine. Reaction R03471. No gene is listed for this step.
Step 3: 4-Amino-2-methyl-5-(phosphooxymethyl)pyrimidine => 4-Amino-5-hydroxymethyl-2-methylpyrimidine diphosphate. Reaction R04509. No gene is listed for this step.
Step 4: 4-Amino-5-hydroxymethyl-2-methylpyrimidine diphosphate + 4-Methyl-5-(2-phosphooxyethyl)thiazole => Thiamin monophosphate. 4-Amino-5-hydroxymethyl-2-methylpyrimidine diphosphate + 4-Methyl-5-(2-phosphooxyethyl)thiazole <=> Diphosphate + Thiamin monophosphate (R03223, EC 2.5.1.3). Catalysed by thiamine-phosphate pyrophosphorylase: A3K93_04815.

[Further reactions]
* 4-Amino-5-hydroxymethyl-2-methylpyrimidine diphosphate + 2-(2-Carboxy-4-methylthiazol-5-yl)ethyl phosphate => Thiamin monophosphate. 4-Amino-5-hydroxymethyl-2-methylpyrimidine diphosphate + 2-(2-Carboxy-4-methylthiazol-5-yl)ethyl phosphate <=> Thiamin monophosphate + Diphosphate + CO2 (R10712, EC 2.5.1.3). Catalysed by thiamine-phosphate pyrophosphorylase: A3K93_04815.
* Thiamin monophosphate => Thiamin diphosphate. ATP + Thiamin monophosphate <=> ADP + Thiamin diphosphate (R00617, EC 2.7.4.16). Catalysed by thiamine-monophosphate kinase: A3K93_12140.
* Thiamin monophosphate => Thiamine. Thiamin monophosphate + H2O <=> Thiamine + Orthophosphate (R02135, EC 3.1.3.100). Catalysed by ribosome biogenesis GTPase / thiamine phosphate phosphatase: A3K93_01740.
* Thiamin diphosphate => Thiamin monophosphate. Thiamin diphosphate + H2O <=> Thiamin monophosphate + Orthophosphate (R00615, EC 3.6.1.-). Catalysed by ribosome biogenesis GTPase / thiamine phosphate phosphatase: A3K93_01740.
* Thiamin diphosphate => Thiamin triphosphate. Thiamin diphosphate + ADP <=> Thiamin triphosphate + AMP (R11319, EC 2.7.4.3). Catalysed by adenylate kinase: A3K93_03690.
* D-Glyceraldehyde 3-phosphate + Pyruvate => 1-Deoxy-D-xylulose 5-phosphate. Pyruvate + D-Glyceraldehyde 3-phosphate <=> 1-Deoxy-D-xylulose 5-phosphate + CO2 (R05636, EC 2.2.1.7). Catalysed by 1-deoxy-D-xylulose-5-phosphate synthase: A3K93_10670.
* [Enzyme]-cysteine + L-Cysteine => [Enzyme]-S-sulfanylcysteine. [Enzyme]-cysteine + L-Cysteine <=> [Enzyme]-S-sulfanylcysteine + L-Alanine (R07460, EC 2.8.1.7). Catalysed by cysteine desulfurase: A3K93_05565.

This pathway is Thiamine metabolism - Acinetobacter sp. NCu2D-2.
KEGG pathway aciu00730
Class: Metabolism > Metabolism of cofactors and vitamins
